Folate metabolism in Escherichia coli 201600 1
Subsystem of AGORA2 Escherichia coli 201600 1, a genome-scale metabolic model of Escherichia coli 201600 1, version 2.01. It holds 29 reactions and 34 genes.

1. 4-amino-4-deoxychorismate synthase, EC 2.6.1.85
   chorismate + L-glutamine -> 4-amino-4-deoxychorismate + L-glutamate  (cytosol)
   Genes: 1116129.3.2564_22.peg or 1116129.3.4251_21.peg

2. 4-aminobenzoate synthase, EC 4.1.3.38
   4-amino-4-deoxychorismate -> 4-Aminobenzoate + proton + Pyruvate  (cytosol)
   Genes: 1116129.3.1717.peg

3. dihydropteroate synthase, EC 2.5.1.15
   2-Amino-4-hydroxy-6-hydroxymethyl-7,8-dihydropteridine + 4-Aminobenzoate -> Dihydropteroate + Water  (cytosol)
   Genes: (WP_000764731.1 or EC2016001_RS20255) or WP_000445249.1

4. dihydrofolate synthase, EC 6.3.2.12
   ATP + Dihydropteroate + L-glutamate -> ADP + 7,8-Dihydrofolate + proton + hydrogenphosphate  (cytosol)
   Genes: 1116129.3.3132_11_19.peg

5. dihydrofolate reductase, EC 1.5.1.3
   7,8-Dihydrofolate + Nicotinamide adenine dinucleotide phosphate <-> Folate + Nicotinamide adenine dinucleotide phosphate - reduced  (cytosol)
   Genes: EC2016001_RS11475 or (EC2016001_RS02320 or EC2016001_RS23220 or WP_000624375.1)

6. Dihydrofolate Reductase, EC 1.5.1.3
   7,8-Dihydrofolate + proton + Nicotinamide adenine dinucleotide phosphate - reduced <-> Nicotinamide adenine dinucleotide phosphate + 5,6,7,8-Tetrahydrofolate  (cytosol)
   Genes: 1116129.3.463_12.peg

7. 5-Formyltetrahydrofolate:L-glutamate N-formiminotransferase
   5-formyltetrahydrofolate(2-) + L-glutamate <-> proton + N-Formyl-L-glutamate + 5,6,7,8-Tetrahydrofolate  (cytosol)
   Genes: WP_000004473.1 or EC2016001_RS20840

8. TetrahydrofolateL-glutamate gamma-ligase (ADP-forming), EC 6.3.2.17
   ATP + L-glutamate + 5,6,7,8-Tetrahydrofolate -> ADP + proton + hydrogenphosphate + Tetrahydrofolyl-[Glu](2)  (cytosol)
   Genes: 1116129.3.3132_11_19.peg

9. Glutamate formiminotransferase (EC 2.1.2.5) @ Glutamate formyltransferase
   5-Formiminotetrahydrofolate + L-glutamate <-> N-Formimidoyl-L-glutamate + proton + 5,6,7,8-Tetrahydrofolate  (cytosol)
   Genes: WP_000004473.1 or EC2016001_RS20840

10. Glycine Cleavage System, EC 2.1.2.10
   Glycine + Nicotinamide adenine dinucleotide + 5,6,7,8-Tetrahydrofolate -> Carbon dioxide + 5,10-Methylenetetrahydrofolate + Nicotinamide adenine dinucleotide - reduced + Ammonium  (cytosol)
   Genes: WP_000173474.1 or WP_001028614.1 or EC2016001_RS16555

11. methylenetetrahydrofolate reductase NADPH2, EC 1.5.1.20
   5-Methyltetrahydrofolate + Nicotinamide adenine dinucleotide phosphate <-> 2 proton + 5,10-Methylenetetrahydrofolate + Nicotinamide adenine dinucleotide phosphate - reduced  (cytosol)
   Genes: EC2016001_RS24565 or WP_000007523.1

12. Methylenetetrahydrofolate Dehydrogenase (NADP), EC 1.5.1.5
   5,10-Methylenetetrahydrofolate + Nicotinamide adenine dinucleotide phosphate <-> 5,10-Methenyltetrahydrofolate + Nicotinamide adenine dinucleotide phosphate - reduced  (cytosol)
   Genes: EC2016001_RS04920 and EC2016001_RS04920

13. aminomethyltransferase
   5-formyltetrahydrofolate(2-) + proton <-> Water + 5,10-Methenyltetrahydrofolate  (cytosol)
   Genes: EC2016001_RS16555 or WP_001028614.1 or WP_000173474.1

14. Methenyltetrahydrofolate Cyclohydrolase, EC 3.5.4.9
   Water + 5,10-Methenyltetrahydrofolate <-> 10-Formyltetrahydrofolate + proton  (cytosol)
   Genes: EC2016001_RS04920 and EC2016001_RS04920

15. Folylpolyglutamate Synthetase (10Fthf), EC 6.3.2.17
   10-Formyltetrahydrofolate + ATP + 4 L-glutamate -> 10-formyltetrahydrofolate-[Glu](5) + ADP + 3 Water + proton + hydrogenphosphate  (cytosol)
   Genes: EC2016001_RS15635 and EC2016001_RS15635

16. formyltetrahydrofolate deformylase, EC 3.5.1.10
   10-Formyltetrahydrofolate + Water -> Formate + proton + 5,6,7,8-Tetrahydrofolate  (cytosol)
   Genes: EC2016001_RS09200 or WP_000555857.1

17. rxn03005
   N2-Formyl-N1-(5-phospho-D-ribosyl)glycinamide + 2 proton + 5,6,7,8-Tetrahydrofolate <-> N1-(5-Phospho-D-ribosyl)glycinamide + Water + 5,10-Methenyltetrahydrofolate  (cytosol)
   Genes: WP_001028614.1 or EC2016001_RS16555 or WP_000173474.1

18. dihydropteroate synthase, EC 2.5.1.15
   2-Amino-4-hydroxy-6-hydroxymethyl-7,8-dihydropteridine diphosphate + 4-Aminobenzoate -> Dihydropteroate + Diphosphate  (cytosol)
   Genes: 1116129.3.4069.peg

19. alkaline phosphatase (Dihydroneopterin), EC 3.1.3.1
   7,8-dihydroneopterin 3-triphosphate(4-) + 3 Water -> Dihydroneopterin + 2 proton + 3 hydrogenphosphate  (cytosol)
   Genes: WP_001459513.1 or EC2016001_RS04190

20. dihydroneopterin aldolase, EC 4.1.2.25
   Dihydroneopterin -> 2-Amino-4-hydroxy-6-hydroxymethyl-7,8-dihydropteridine + glycolaldehyde  (cytosol)
   Genes: 1116129.3.3943_7.peg

21. 2-amino-4-hydroxy-6-hydroxymethyldihydropteridine diphosphokinase, EC 2.7.6.3
   2-Amino-4-hydroxy-6-hydroxymethyl-7,8-dihydropteridine + ATP -> 2-Amino-4-hydroxy-6-hydroxymethyl-7,8-dihydropteridine diphosphate + AMP + proton  (cytosol)
   Genes: 1116129.3.554.peg

22. Meso-diaminopimelate D-dehydrogenase, EC 1.4.1.16
   meso-2,6-Diaminoheptanedioate + Water + Nicotinamide adenine dinucleotide phosphate <-> proton + L-2-Amino-6-oxopimelate + Nicotinamide adenine dinucleotide phosphate - reduced + Ammonium  (cytosol)
   Genes: 1116129.3.3689.peg

23. Dihydroneopterin triphosphate pyrophosphatase, EC 3.6.1.-
   7,8-dihydroneopterin 3-triphosphate(4-) + Water -> Dihydroneopterin monophosphate + proton + Diphosphate  (cytosol)

24. Dihydroneopterin monophosphate dephosphorylase, EC 3.6.1.-
   Dihydroneopterin monophosphate + Water -> Dihydroneopterin + hydrogenphosphate  (cytosol)

25. 5-Formethyltetrahydrofolate Cyclo-Ligase, EC 6.3.3.2
   5-formyltetrahydrofolate(2-) + ATP -> ADP + 5,10-Methenyltetrahydrofolate + hydrogenphosphate  (cytosol)
   Genes: EC2016001_RS18840 or WP_000192748.1

26. GTP 7, 8-8, 9-Dihydrolase, EC 3.5.4.16
   GTP + Water -> Formamidopyrimidine nucleoside triphosphate  (cytosol)
   Genes: EC2016001_RS14805 or (WP_001065718.1 or EC2016001_RS22870)

27. Formamidopyrimidine Nucleoside Triphosphate 7, 8-8, 9-Dihydrolase, EC 3.5.4.16
   Formamidopyrimidine nucleoside triphosphate + Water -> 2,5-Diaminopyrimidine nucleoside triphosphate + Formate + proton  (cytosol)
   Genes: EC2016001_RS14805 or (WP_001065718.1 or EC2016001_RS22870)

28. GTP 7, 8-8, 9-Dihydrolase, EC 3.5.4.16
   2,5-Diaminopyrimidine nucleoside triphosphate -> 2,5-Diamino-6-(5-triphosphoryl-3,4-trihydroxy-2-oxopentyl)- amino-4-oxopyrimidine  (cytosol)
   Genes: EC2016001_RS14805 or (EC2016001_RS22870 or WP_001065718.1)

29. 2-Amino-4-Hydroxy-6- (Erythro-1, 2, 3-Trihydroxypropyl) Dihydropteridine Triphosphate 7, 8-8, 9-Dihydrolase, EC 3.5.4.16
   7,8-dihydroneopterin 3-triphosphate(4-) + Water -> 2,5-Diamino-6-(5-triphosphoryl-3,4-trihydroxy-2-oxopentyl)- amino-4-oxopyrimidine  (cytosol)
   Genes: EC2016001_RS14805 or (EC2016001_RS22870 or WP_001065718.1)